Biotin metabolism - Erythrobacter litoralis HTCC2594
KEGG pathway eli00780
Organism: Erythrobacter litoralis HTCC2594 (Prokaryotes > Bacteria > Alphaproteobacteria > Erythrobacter)
The steps and any description are KEGG's general ones. This genome's genes are matched to them by orthology.
Class: Metabolism > Metabolism of cofactors and vitamins

Pimeloyl-ACP biosynthesis, BioC-BioH pathway, malonyl-ACP => pimeloyl-ACP (module M00572, partly present)
(1) Malonyl-[acyl-carrier protein] => Malonyl-[acp] methyl ester. Reaction R09543. No gene is listed for this step.
(2) Malonyl-[acp] methyl ester => 3-Ketoglutaryl-[acp] methyl ester. Malonyl-[acp] methyl ester + Malonyl-[acyl-carrier protein] <=> 3-Ketoglutaryl-[acp] methyl ester + CO2 + Acyl-carrier protein (R10115, EC 2.3.1.179, 2.3.1.41). Catalysed by 3-oxoacyl-[acyl-carrier-protein] synthase I: ELI_06740; 3-oxoacyl-[acyl-carrier-protein] synthase II: ELI_03990.
(3) 3-Ketoglutaryl-[acp] methyl ester => 3-Hydroxyglutaryl-[acp] methyl ester. 3-Ketoglutaryl-[acp] methyl ester + NADPH + H+ <=> 3-Hydroxyglutaryl-[acp] methyl ester + NADP+ (R10116, EC 1.1.1.100). Catalysed by 3-oxoacyl-[acyl-carrier protein] reductase: ELI_07335, ELI_07380, ELI_12315, ELI_07170.
(4) 3-Hydroxyglutaryl-[acp] methyl ester => Enoylglutaryl-[acp] methyl ester. 3-Hydroxyglutaryl-[acp] methyl ester <=> Enoylglutaryl-[acp] methyl ester + H2O (R10117, EC 4.2.1.59). Catalysed by 3-hydroxyacyl-[acyl-carrier-protein] dehydratase: ELI_03825.
(5) Enoylglutaryl-[acp] methyl ester => Glutaryl-[acp] methyl ester. Enoylglutaryl-[acp] methyl ester + NADPH + H+ <=> Glutaryl-[acp] methyl ester + NADP+ (R10118, EC 1.3.1.10). Catalysed by enoyl-[acyl-carrier protein] reductase I: ELI_13405, ELI_06735.
(6) Glutaryl-[acp] methyl ester => 3-Ketopimeloyl-[acp] methyl ester. Glutaryl-[acp] methyl ester + Malonyl-[acyl-carrier protein] <=> 3-Ketopimeloyl-[acp] methyl ester + CO2 + Acyl-carrier protein (R10119, EC 2.3.1.179, 2.3.1.41). Catalysed by 3-oxoacyl-[acyl-carrier-protein] synthase I: ELI_06740; 3-oxoacyl-[acyl-carrier-protein] synthase II: ELI_03990.
(7) 3-Ketopimeloyl-[acp] methyl ester => 3-Hydroxypimeloyl-[acp] methyl ester. 3-Ketopimeloyl-[acp] methyl ester + NADPH + H+ <=> 3-Hydroxypimeloyl-[acp] methyl ester + NADP+ (R10120, EC 1.1.1.100). Catalysed by 3-oxoacyl-[acyl-carrier protein] reductase: ELI_07335, ELI_07380, ELI_12315, ELI_07170.
(8) 3-Hydroxypimeloyl-[acp] methyl ester => Enoylpimeloyl-[acp] methyl ester. 3-Hydroxypimeloyl-[acp] methyl ester <=> Enoylpimeloyl-[acp] methyl ester + H2O (R10121, EC 4.2.1.59). Catalysed by 3-hydroxyacyl-[acyl-carrier-protein] dehydratase: ELI_03825.
(9) Enoylpimeloyl-[acp] methyl ester => Pimeloyl-[acyl-carrier protein] methyl ester. Enoylpimeloyl-[acp] methyl ester + NADPH + H+ <=> Pimeloyl-[acyl-carrier protein] methyl ester + NADP+ (R10122, EC 1.3.1.10). Catalysed by enoyl-[acyl-carrier protein] reductase I: ELI_13405, ELI_06735.
(10) Pimeloyl-[acyl-carrier protein] methyl ester => Pimeloyl-[acyl-carrier protein]. Reaction R09725. No gene is listed for this step.

Biotin biosynthesis, pimeloyl-ACP/CoA => biotin (module M00123, partly present)
(1) Pimeloyl-[acyl-carrier protein] => 8-Amino-7-oxononanoate. Pimeloyl-[acyl-carrier protein] + L-Alanine <=> 8-Amino-7-oxononanoate + Acyl-carrier protein + CO2 (R10124, EC 2.3.1.47). Catalysed by 8-amino-7-oxononanoate synthase: ELI_14075.
(2) New starting compound: Pimeloyl-CoA => 8-Amino-7-oxononanoate. Pimeloyl-CoA + L-Alanine <=> 8-Amino-7-oxononanoate + CoA + CO2 (R03210, EC 2.3.1.47). Catalysed by 8-amino-7-oxononanoate synthase: ELI_14075.
(3) 8-Amino-7-oxononanoate => 7,8-Diaminononanoate. Reaction R03231. No gene is listed for this step.
(4) 7,8-Diaminononanoate => Dethiobiotin. Reaction R03182. No gene is listed for this step.
(5) Dethiobiotin => Biotin. Dethiobiotin + Sulfur donor + 2 S-Adenosyl-L-methionine + 2 e- + 2 H+ <=> Biotin + 2 L-Methionine + 2 5'-Deoxyadenosine (R01078, EC 2.8.1.6). Catalysed by biotin synthase: ELI_04920.

Further reactions
- Biotin => Biotinyl-5'-AMP. ATP + Biotin <=> Diphosphate + Biotinyl-5'-AMP (R01074, EC 6.3.4.15). Catalysed by BirA family transcriptional regulator, biotin operon repressor / biotin---[acetyl-CoA-carboxylase] ligase: ELI_06595.
- Biotinyl-5'-AMP => Holo-[carboxylase]. Biotinyl-5'-AMP + Apo-[carboxylase] <=> AMP + Holo-[carboxylase] (R05145, EC 6.3.4.15). Catalysed by BirA family transcriptional regulator, biotin operon repressor / biotin---[acetyl-CoA-carboxylase] ligase: ELI_06595.
